Pathway: Carbon metabolism - Pseudoalteromonas tunicata
KEGG pathway ptu01200
Organism: Pseudoalteromonas tunicata (Prokaryotes > Bacteria > other Gammaproteobacteria > Pseudoalteromonas)
The steps and any description are KEGG's general ones. This genome's genes are matched to them by orthology.
Class: Pathway map

Carbon metabolism is the most basic aspect of life. This map presents an overall view of central carbon metabolism, where the number of carbons is shown for each compound denoted by a circle, excluding a cofactor (CoA, CoM, THF, or THMPT) that is replaced by an asterisk. The map contains carbon utilization pathways of glycolysis (map00010), pentose phosphate pathway (map00030), and citrate cycle (map00020), and six known carbon fixation pathways (map00710 and map00720) as well as some pathways of methane metabolism (map00680). The six carbon fixation pathways are: (1) reductive pentose phosphate cycle (Calvin cycle) in plants and cyanobacteria that perform oxygenic photosynthesis, (2) reductive citrate cycle in photosynthetic green sulfur bacteria and some chemolithoautotrophs, (3) 3-hydroxypropionate bi-cycle in photosynthetic green nonsulfur bacteria, two variants of 4-hydroxybutyrate pathways in Crenarchaeota called (4) hydroxypropionate-hydroxybutyrate cycle and (5) dicarboxylate-hydroxybutyrate cycle, and (6) reductive acetyl-CoA pathway in methanogenic bacteria.

[Pentose phosphate pathway (Pentose phosphate cycle) (module M00004, complete in this genome)]
1) beta-D-Glucose 6-phosphate => D-Glucono-1,5-lactone 6-phosphate. beta-D-Glucose 6-phosphate + NADP+ <=> D-Glucono-1,5-lactone 6-phosphate + NADPH + H+ (R02736, EC 1.1.1.363, 1.1.1.49). Catalysed by glucose-6-phosphate 1-dehydrogenase: zwf (PTUN_a1616). Alternatively: beta-D-Glucose 6-phosphate + NAD+ <=> D-Glucono-1,5-lactone 6-phosphate + NADH + H+ (R10907, EC 1.1.1.363). Catalysed by glucose-6-phosphate 1-dehydrogenase: zwf.
2) D-Glucono-1,5-lactone 6-phosphate => 6-Phospho-D-gluconate. D-Glucono-1,5-lactone 6-phosphate + H2O <=> 6-Phospho-D-gluconate (R02035, EC 3.1.1.31). Catalysed by 6-phosphogluconolactonase: devB (PTUN_a1617).
3) 6-Phospho-D-gluconate => D-Ribulose 5-phosphate. 6-Phospho-D-gluconate + NADP+ <=> D-Ribulose 5-phosphate + CO2 + NADPH + H+ (R01528, EC 1.1.1.44). Catalysed by 6-phosphogluconate dehydrogenase: gnd (PTUN_a2149). Alternatively: 6-Phospho-D-gluconate + NAD+ <=> D-Ribulose 5-phosphate + CO2 + NADH + H+ (R10221, EC 1.1.1.343). Catalysed by 6-phosphogluconate dehydrogenase: gnd.
4) D-Ribulose 5-phosphate <=> D-Xylulose 5-phosphate (R01529, EC 5.1.3.1). Catalysed by ribulose-phosphate 3-epimerase: rpe (PTUN_a3737).
5) From the product of step 3: D-Ribulose 5-phosphate <=> D-Ribose 5-phosphate. D-Ribose 5-phosphate <=> D-Ribulose 5-phosphate (R01056, EC 5.3.1.6). Catalysed by ribose 5-phosphate isomerase A: rpiA (PTUN_a3343).
6) D-Ribose 5-phosphate + D-Xylulose 5-phosphate <=> Sedoheptulose 7-phosphate + D-Glyceraldehyde 3-phosphate. Sedoheptulose 7-phosphate + D-Glyceraldehyde 3-phosphate <=> D-Ribose 5-phosphate + D-Xylulose 5-phosphate (R01641, EC 2.2.1.1). Catalysed by transketolase: tktA (PTUN_a3459).
7) Sedoheptulose 7-phosphate + D-Glyceraldehyde 3-phosphate <=> D-Erythrose 4-phosphate + D-Fructose 6-phosphate (R08575, EC 2.2.1.2). Catalysed by transaldolase: talA (PTUN_a3260).
8) D-Erythrose 4-phosphate + D-Xylulose 5-phosphate <=> D-Fructose 6-phosphate + D-Glyceraldehyde 3-phosphate. D-Fructose 6-phosphate + D-Glyceraldehyde 3-phosphate <=> D-Erythrose 4-phosphate + D-Xylulose 5-phosphate (R01067, EC 2.2.1.1). Catalysed by transketolase: tktA.
9) D-Fructose 6-phosphate <=> alpha-D-Glucose 6-phosphate. alpha-D-Glucose 6-phosphate <=> D-Fructose 6-phosphate (R13199, EC 5.3.1.9). Catalysed by glucose-6-phosphate isomerase: pgi (PTUN_a1615), pgi (PTUN_a3261).
10) alpha-D-Glucose 6-phosphate <=> beta-D-Glucose 6-phosphate (R02739, EC 5.3.1.9). Catalysed by glucose-6-phosphate isomerase: pgi.

[Glycolysis (Embden-Meyerhof pathway), glucose => pyruvate (module M00001, complete in this genome)]
1) alpha-D-Glucose => alpha-D-Glucose 6-phosphate. ATP + alpha-D-Glucose <=> ADP + alpha-D-Glucose 6-phosphate (R01786, EC 2.7.1.2). Catalysed by glucokinase: glk (PTUN_a1864); glucokinase: glk (PTUN_a2526).
2) alpha-D-Glucose 6-phosphate <=> D-Fructose 6-phosphate. Reaction R13199 (pgi), as in step 9 of module M00004.
3) D-Fructose 6-phosphate => D-Fructose 1,6-bisphosphate. ATP + D-Fructose 6-phosphate <=> ADP + D-Fructose 1,6-bisphosphate (R00756, EC 2.7.1.11). Catalysed by 6-phosphofructokinase 1: pfkA (PTUN_a2151).
4) D-Fructose 1,6-bisphosphate <=> Glycerone phosphate + D-Glyceraldehyde 3-phosphate (R01068, EC 4.1.2.13). Catalysed by fructose-bisphosphate aldolase, class II: fbaA (PTUN_a3454).
5) Glycerone phosphate <=> D-Glyceraldehyde 3-phosphate. D-Glyceraldehyde 3-phosphate <=> Glycerone phosphate (R01015, EC 5.3.1.1). Catalysed by triosephosphate isomerase (TIM): tpiA (PTUN_a1392).
6) D-Glyceraldehyde 3-phosphate <=> 3-Phospho-D-glyceroyl phosphate. D-Glyceraldehyde 3-phosphate + Orthophosphate + NAD+ <=> 3-Phospho-D-glyceroyl phosphate + NADH + H+ (R01061, EC 1.2.1.12). Catalysed by glyceraldehyde 3-phosphate dehydrogenase (phosphorylating): gapA (PTUN_a1869), gapA (PTUN_a2713).
7) 3-Phospho-D-glyceroyl phosphate <=> 3-Phospho-D-glycerate. ATP + 3-Phospho-D-glycerate <=> ADP + 3-Phospho-D-glyceroyl phosphate (R01512, EC 2.7.2.3). Catalysed by phosphoglycerate kinase: pgk (PTUN_a3456).
8) 3-Phospho-D-glycerate <=> 2-Phospho-D-glycerate. 2-Phospho-D-glycerate <=> 3-Phospho-D-glycerate (R01518, EC 5.4.2.12). Catalysed by 2,3-bisphosphoglycerate-independent phosphoglycerate mutase: gpmI (PTUN_a3516).
9) 2-Phospho-D-glycerate <=> Phosphoenolpyruvate. 2-Phospho-D-glycerate <=> Phosphoenolpyruvate + H2O (R00658, EC 4.2.1.11). Catalysed by enolase 1/2/3: eno (PTUN_a3206).
10) Phosphoenolpyruvate => Pyruvate. ATP + Pyruvate <=> ADP + Phosphoenolpyruvate (R00200, EC 2.7.1.40). Catalysed by pyruvate kinase: pyk (PTUN_a2150).

[Citrate cycle (TCA cycle, Krebs cycle) (module M00009, complete in this genome)]
1) Acetyl-CoA + Oxaloacetate <=> Citrate. Citrate + CoA <=> Acetyl-CoA + H2O + Oxaloacetate (R00351, EC 2.3.3.1, 2.3.3.5). Catalysed by citrate synthase: gltA (PTUN_a1998); 2-methylcitrate synthase: prpC (PTUN_a2277).
2) Citrate => Isocitrate. Citrate <=> cis-Aconitate + H2O (R01325, EC 4.2.1.3). Catalysed by aconitate hydratase 2 / 2-methylisocitrate dehydratase: acnB (PTUN_a0323). Then: Isocitrate <=> cis-Aconitate + H2O (R01900, EC 4.2.1.3). Catalysed by aconitate hydratase 2 / 2-methylisocitrate dehydratase: acnB. Alternatively: Citrate <=> Isocitrate (R01324, EC 4.2.1.3). Catalysed by aconitate hydratase 2 / 2-methylisocitrate dehydratase: acnB.
3) Isocitrate => 2-Oxoglutarate. Isocitrate + NADP+ <=> Oxalosuccinate + NADPH + H+ (R01899, EC 1.1.1.42). Catalysed by isocitrate dehydrogenase: icd (PTUN_a1928), icd (PTUN_a2547). Then: Oxalosuccinate <=> 2-Oxoglutarate + CO2 (R00268, EC 1.1.1.42). Catalysed by isocitrate dehydrogenase: icd. Alternatively: Isocitrate + NADP+ <=> 2-Oxoglutarate + CO2 + NADPH + H+ (R00267, EC 1.1.1.42). Catalysed by isocitrate dehydrogenase: icd. Alternatively: Isocitrate + NAD+ <=> 2-Oxoglutarate + CO2 + NADH + H+ (R00709, EC 1.1.1.41). Catalysed by isocitrate dehydrogenase (NAD+): PTUN_b0815.
4) 2-Oxoglutarate + Enzyme N6-(lipoyl)lysine => [Dihydrolipoyllysine-residue succinyltransferase] S-succinyldihydrolipoyllysine. 2-Oxoglutarate + Thiamin diphosphate <=> 3-Carboxy-1-hydroxypropyl-ThPP + CO2 (R00621, EC 1.2.4.2). Catalysed by 2-oxoglutarate dehydrogenase E1 component: sucA (PTUN_a2003). Then: 3-Carboxy-1-hydroxypropyl-ThPP + Enzyme N6-(lipoyl)lysine <=> [Dihydrolipoyllysine-residue succinyltransferase] S-succinyldihydrolipoyllysine + Thiamin diphosphate (R03316, EC 1.2.4.2). Catalysed by 2-oxoglutarate dehydrogenase E1 component: sucA. Alternatively: 2-Oxoglutarate + Enzyme N6-(lipoyl)lysine <=> [Dihydrolipoyllysine-residue succinyltransferase] S-succinyldihydrolipoyllysine + CO2 (R01700, EC 1.2.4.2). Catalysed by 2-oxoglutarate dehydrogenase E1 component: sucA.
5) [Dihydrolipoyllysine-residue succinyltransferase] S-succinyldihydrolipoyllysine => Succinyl-CoA + Enzyme N6-(dihydrolipoyl)lysine. Succinyl-CoA + Enzyme N6-(dihydrolipoyl)lysine <=> CoA + [Dihydrolipoyllysine-residue succinyltransferase] S-succinyldihydrolipoyllysine (R02570, EC 2.3.1.61). Catalysed by 2-oxoglutarate dehydrogenase E2 component (dihydrolipoamide succinyltransferase): sucB (PTUN_a2004).
6) Enzyme N6-(dihydrolipoyl)lysine => Enzyme N6-(lipoyl)lysine. Enzyme N6-(dihydrolipoyl)lysine + NAD+ <=> Enzyme N6-(lipoyl)lysine + NADH + H+ (R07618, EC 1.8.1.4). Catalysed by dihydrolipoyl dehydrogenase: pdhD (PTUN_a0847).
7) Succinyl-CoA <=> Succinate. ATP + Succinate + CoA <=> ADP + Orthophosphate + Succinyl-CoA (R00405, EC 6.2.1.5). Catalysed by succinyl-CoA synthetase alpha subunit: sucD (PTUN_a2006); succinyl-CoA synthetase beta subunit: sucC (PTUN_a2005).
8) Succinate <=> Fumarate. Quinone + Succinate <=> Hydroquinone + Fumarate (R02164, EC 1.3.5.1). Catalysed by succinate dehydrogenase flavoprotein subunit: sdhA (PTUN_a2001); succinate dehydrogenase iron-sulfur subunit: sdhB (PTUN_a2002); succinate dehydrogenase cytochrome b subunit: sdhC (PTUN_a1999); succinate dehydrogenase membrane anchor subunit: sdhD (PTUN_a2000).
9) Fumarate <=> (S)-Malate. (S)-Malate <=> Fumarate + H2O (R01082, EC 4.2.1.2). Catalysed by fumarate hydratase, class I: fumA (PTUN_a1720).
10) (S)-Malate <=> Oxaloacetate. (S)-Malate + NAD+ <=> Oxaloacetate + NADH + H+ (R00342, EC 1.1.1.37). Catalysed by malate dehydrogenase: mdh (PTUN_a0856).

[Methylcitrate cycle (module M00982, complete in this genome)]
1) Oxaloacetate + Propanoyl-CoA <=> 2-Methylcitrate. 2-Methylcitrate + CoA <=> Propanoyl-CoA + Oxaloacetate + H2O (R00931, EC 2.3.3.5). Catalysed by 2-methylcitrate synthase: prpC.
2) 2-Methylcitrate => 2-Methyl-trans-aconitate. 2-Methylcitrate <=> 2-Methyl-trans-aconitate + H2O (R11263, EC 4.2.1.117). Catalysed by 2-methylcitrate dehydratase (2-methyl-trans-aconitate forming): acnA (PTUN_a2276).
3) 2-Methyl-trans-aconitate <=> (Z)-But-2-ene-1,2,3-tricarboxylate (R11264, EC 5.3.3.-). Catalysed by 2-methylaconitate isomerase: PTUN_a2275.
4) (Z)-But-2-ene-1,2,3-tricarboxylate <=> (2S,3R)-3-Hydroxybutane-1,2,3-tricarboxylate. (2S,3R)-3-Hydroxybutane-1,2,3-tricarboxylate <=> (Z)-But-2-ene-1,2,3-tricarboxylate + H2O (R04425, EC 4.2.1.99). Catalysed by aconitate hydratase 2 / 2-methylisocitrate dehydratase: acnB.
5) (2S,3R)-3-Hydroxybutane-1,2,3-tricarboxylate <=> Succinate. (2S,3R)-3-Hydroxybutane-1,2,3-tricarboxylate <=> Pyruvate + Succinate (R00409, EC 4.1.3.30). Catalysed by isocitrate/methylisocitrate lyase: aceA (PTUN_b0028); methylisocitrate lyase: prpB (PTUN_a2278).
6) Succinate <=> Fumarate. Reaction R02164 (sdhA, sdhB, sdhC, sdhD), as in step 8 of module M00009.
7) Fumarate <=> (S)-Malate. Reaction R01082 (fumA), as in step 9 of module M00009.
8) (S)-Malate <=> Oxaloacetate. Reaction R00342 (mdh), as in step 10 of module M00009.

[Glyoxylate cycle (module M00012, complete in this genome)]
1) Acetyl-CoA + Oxaloacetate <=> Citrate. Reaction R00351 (gltA, prpC), as in step 1 of module M00009.
2) Citrate => cis-Aconitate. Reaction R01325 (acnB), as in step 2 of module M00009.
3) cis-Aconitate => Isocitrate. Reaction R01900 (acnB), as in step 2 of module M00009.
4) Isocitrate => Glyoxylate. Isocitrate <=> Succinate + Glyoxylate (R00479, EC 4.1.3.1). Catalysed by isocitrate/methylisocitrate lyase: aceA.
5) Acetyl-CoA + Glyoxylate <=> (S)-Malate. (S)-Malate + CoA <=> Acetyl-CoA + H2O + Glyoxylate (R00472, EC 2.3.3.9). Catalysed by malate synthase: aceB (PTUN_b0029).
6) (S)-Malate <=> Oxaloacetate. Reaction R00342 (mdh), as in step 10 of module M00009.

[Entner-Doudoroff pathway, glucose-6P => glyceraldehyde-3P + pyruvate (module M00008, complete in this genome)]
1) beta-D-Glucose 6-phosphate => D-Glucono-1,5-lactone 6-phosphate. Reaction R02736 (zwf), as in step 1 of module M00004.
2) D-Glucono-1,5-lactone 6-phosphate => 6-Phospho-D-gluconate. Reaction R02035 (devB), as in step 2 of module M00004.
3) 6-Phospho-D-gluconate => 2-Dehydro-3-deoxy-6-phospho-D-gluconate. 6-Phospho-D-gluconate <=> 2-Dehydro-3-deoxy-6-phospho-D-gluconate + H2O (R02036, EC 4.2.1.12). Catalysed by phosphogluconate dehydratase: edd (PTUN_a1866).
4) 2-Dehydro-3-deoxy-6-phospho-D-gluconate <=> D-Glyceraldehyde 3-phosphate + Pyruvate (R05605, EC 4.1.2.14). Catalysed by 2-dehydro-3-deoxyphosphogluconate aldolase / (4S)-4-hydroxy-2-oxoglutarate aldolase: eda (PTUN_a1868).

[Glycine cleavage system (module M00621, complete in this genome)]
1) Glycine + Lipoylprotein <=> [Protein]-S8-aminomethyldihydrolipoyllysine + CO2 (R03425, EC 1.4.4.2). Catalysed by glycine cleavage system P protein (glycine dehydrogenase): gcvP (PTUN_a1153).
2) [Protein]-S8-aminomethyldihydrolipoyllysine + Tetrahydrofolate <=> Dihydrolipoylprotein + 5,10-Methylenetetrahydrofolate + Ammonia (R04125, EC 2.1.2.10). Catalysed by glycine cleavage system T protein (aminomethyltransferase): gcvT (PTUN_a1150).
3) Dihydrolipoylprotein => Lipoylprotein. Dihydrolipoylprotein + NAD+ <=> Lipoylprotein + NADH + H+ (R03815, EC 1.8.1.4). Catalysed by dihydrolipoyl dehydrogenase: pdhD.
4) From the substrate of step 2: Glycine + Tetrahydrofolate => Ammonia + 5,10-Methylenetetrahydrofolate. Glycine + Tetrahydrofolate + NAD+ <=> 5,10-Methylenetetrahydrofolate + Ammonia + CO2 + NADH + H+ (R01221, EC 1.4.1.27). Catalysed by glycine cleavage system P protein (glycine dehydrogenase): gcvP; dihydrolipoyl dehydrogenase: pdhD; glycine cleavage system T protein (aminomethyltransferase): gcvT; glycine cleavage system H protein: gcvH (PTUN_a1151).

[Serine biosynthesis, glycerate-3P => serine (module M00020, complete in this genome)]
1) 3-Phospho-D-glycerate => 3-Phosphonooxypyruvate. 3-Phospho-D-glycerate + NAD+ <=> 3-Phosphonooxypyruvate + NADH + H+ (R01513, EC 1.1.1.95). Catalysed by D-3-phosphoglycerate dehydrogenase / 2-oxoglutarate reductase: serA (PTUN_a3344).
2) 3-Phosphonooxypyruvate => O-Phospho-L-serine. O-Phospho-L-serine + 2-Oxoglutarate <=> 3-Phosphonooxypyruvate + L-Glutamate (R04173, EC 2.6.1.52). Catalysed by phosphoserine aminotransferase: serC (PTUN_a2125).
3) O-Phospho-L-serine => L-Serine. O-Phospho-L-serine + H2O <=> L-Serine + Orthophosphate (R00582, EC 3.1.3.3). Catalysed by phosphoserine phosphatase: serB (PTUN_a3348).

[Cysteine biosynthesis, serine => cysteine (module M00021, complete in this genome)]
1) L-Serine => O-Acetyl-L-serine. L-Serine + Acetyl-CoA <=> O-Acetyl-L-serine + CoA (R00586, EC 2.3.1.30). Catalysed by serine O-acetyltransferase: cysE (PTUN_a0954), cysE (PTUN_a3597).
2) O-Acetyl-L-serine + Hydrogen sulfide => L-Cysteine. O-Acetyl-L-serine + Hydrogen sulfide <=> L-Cysteine + Acetate (R00897, EC 2.5.1.47). Catalysed by cysteine synthase: cysK (PTUN_a1762), cysK (PTUN_a2820).

[Phosphate acetyltransferase-acetate kinase pathway, acetyl-CoA => acetate (module M00579, complete in this genome)]
1) Acetyl-CoA <=> Acetyl phosphate. Acetyl-CoA + Orthophosphate <=> CoA + Acetyl phosphate (R00230, EC 2.3.1.8). Catalysed by phosphate acetyltransferase: pta (PTUN_a1783).
2) Acetyl phosphate <=> Acetate. ATP + Acetate <=> ADP + Acetyl phosphate (R00315, EC 2.7.2.1). Catalysed by acetate kinase: ackA (PTUN_a1784).

[Reductive pentose phosphate cycle (Calvin cycle) (module M00165, partly present)]
1) CO2 + D-Ribulose 1,5-bisphosphate => 3-Phospho-D-glycerate. Reaction R00024. No gene is listed for this step.
2) 3-Phospho-D-glycerate <=> 3-Phospho-D-glyceroyl phosphate. Reaction R01512 (pgk), as in step 7 of module M00001.
3) 3-Phospho-D-glyceroyl phosphate <=> D-Glyceraldehyde 3-phosphate. Reaction R01061 (gapA), as in step 6 of module M00001.
4) D-Glyceraldehyde 3-phosphate <=> Glycerone phosphate. Reaction R01015 (tpiA), as in step 5 of module M00001.
5) D-Glyceraldehyde 3-phosphate + Glycerone phosphate <=> D-Fructose 1,6-bisphosphate. Reaction R01068 (fbaA), as in step 4 of module M00001.
6) D-Fructose 1,6-bisphosphate => D-Fructose 6-phosphate. D-Fructose 1,6-bisphosphate + H2O <=> D-Fructose 6-phosphate + Orthophosphate (R00762, EC 3.1.3.11). Catalysed by fructose-1,6-bisphosphatase I: fbp (PTUN_a3640).
7) D-Fructose 6-phosphate + D-Glyceraldehyde 3-phosphate <=> D-Erythrose 4-phosphate + D-Xylulose 5-phosphate. Reaction R01067 (tktA), as in step 8 of module M00004.
8) D-Erythrose 4-phosphate + Glycerone phosphate => Sedoheptulose 1,7-bisphosphate. Sedoheptulose 1,7-bisphosphate <=> Glycerone phosphate + D-Erythrose 4-phosphate (R01829, EC 4.1.2.13). Catalysed by fructose-bisphosphate aldolase, class II: fbaA.
9) From the product of step 7: D-Erythrose 4-phosphate + D-Fructose 6-phosphate <=> Sedoheptulose 7-phosphate + D-Glyceraldehyde 3-phosphate. Reaction R08575 (talA), as in step 7 of module M00004.
10) From the product of step 8: Sedoheptulose 1,7-bisphosphate => Sedoheptulose 7-phosphate. Reaction R01845. No gene is listed for this step.
11) Sedoheptulose 7-phosphate + D-Glyceraldehyde 3-phosphate <=> D-Ribose 5-phosphate + D-Xylulose 5-phosphate. Reaction R01641 (tktA), as in step 6 of module M00004.
12) D-Ribose 5-phosphate <=> D-Ribulose 5-phosphate. Reaction R01056 (rpiA), as in step 5 of module M00004.
13) From the product of step 11: D-Xylulose 5-phosphate <=> D-Ribulose 5-phosphate. Reaction R01529 (rpe), as in step 4 of module M00004.
14) D-Ribulose 5-phosphate => D-Ribulose 1,5-bisphosphate. Reaction R01523. No gene is listed for this step.

[Formaldehyde assimilation, serine pathway (module M00346, partly present)]
1) Glycine => L-Serine. 5,10-Methylenetetrahydrofolate + Glycine + H2O <=> Tetrahydrofolate + L-Serine (R00945, EC 2.1.2.1). Catalysed by glycine hydroxymethyltransferase: glyA (PTUN_a1022).
2) L-Serine => Hydroxypyruvate. Reaction R00588. No gene is listed for this step.
3) Hydroxypyruvate => D-Glycerate. D-Glycerate + NAD+ <=> Hydroxypyruvate + NADH + H+ (R01388, EC 1.1.1.29). Catalysed by glycerate dehydrogenase: hprA (PTUN_a0979).
4) D-Glycerate => 2-Phospho-D-glycerate. Reaction R08572. No gene is listed for this step.
5) 2-Phospho-D-glycerate <=> Phosphoenolpyruvate. Reaction R00658 (eno), as in step 9 of module M00001.
6) Phosphoenolpyruvate => Oxaloacetate. Orthophosphate + Oxaloacetate <=> H2O + Phosphoenolpyruvate + CO2 (R00345, EC 4.1.1.31). Catalysed by phosphoenolpyruvate carboxylase: ppc (PTUN_b0672).
7) Oxaloacetate <=> (S)-Malate. Reaction R00342 (mdh), as in step 10 of module M00009.
8) (S)-Malate => L-Malyl-CoA. Reaction R01256. No gene is listed for this step.
9) L-Malyl-CoA <=> Glyoxylate. Reaction R00473. No gene is listed for this step.
10) Glyoxylate => Glycine. Reaction R00588. No gene is listed for this step.

[Further reactions]
- Acetyl-CoA => Malonyl-CoA. ATP + Acetyl-CoA + HCO3- <=> ADP + Orthophosphate + Malonyl-CoA (R00742, EC 6.4.1.2). Catalysed by acetyl-CoA carboxylase, biotin carboxylase subunit: accC (PTUN_a3713); acetyl-CoA carboxylase carboxyl transferase subunit alpha: accA (PTUN_a2965); acetyl-CoA carboxylase carboxyl transferase subunit beta: accD (PTUN_a1309); acetyl-CoA carboxylase biotin carboxyl carrier protein: accB (PTUN_a3712).
- 3-Hydroxypropionyl-CoA => Propenoyl-CoA. 3-Hydroxypropionyl-CoA <=> Propenoyl-CoA + H2O (R03045, EC 4.2.1.17). Catalysed by 3-hydroxyacyl-CoA dehydrogenase / enoyl-CoA hydratase / 3-hydroxybutyryl-CoA epimerase: fadJ (PTUN_a3070); 3-hydroxyacyl-CoA dehydrogenase / enoyl-CoA hydratase / 3-hydroxybutyryl-CoA epimerase / enoyl-CoA isomerase: fadB (PTUN_a0014).
- Crotonoyl-CoA <=> (S)-3-Hydroxybutanoyl-CoA. (S)-3-Hydroxybutanoyl-CoA <=> Crotonoyl-CoA + H2O (R03026, EC 4.2.1.17). Catalysed by 3-hydroxyacyl-CoA dehydrogenase / enoyl-CoA hydratase / 3-hydroxybutyryl-CoA epimerase: fadJ; 3-hydroxyacyl-CoA dehydrogenase / enoyl-CoA hydratase / 3-hydroxybutyryl-CoA epimerase / enoyl-CoA isomerase: fadB.
- (S)-3-Hydroxybutanoyl-CoA <=> Acetoacetyl-CoA. (S)-3-Hydroxybutanoyl-CoA + NAD+ <=> Acetoacetyl-CoA + NADH + H+ (R01975, EC 1.1.1.35). Catalysed by 3-hydroxyacyl-CoA dehydrogenase / enoyl-CoA hydratase / 3-hydroxybutyryl-CoA epimerase: fadJ; 3-hydroxyacyl-CoA dehydrogenase / enoyl-CoA hydratase / 3-hydroxybutyryl-CoA epimerase / enoyl-CoA isomerase: fadB.
- Acetoacetyl-CoA <=> Acetyl-CoA. 2 Acetyl-CoA <=> CoA + Acetoacetyl-CoA (R00238, EC 2.3.1.9). Catalysed by acetyl-CoA C-acetyltransferase: atoB (PTUN_a2099).
- Pyruvate => Phosphoenolpyruvate. ATP + Pyruvate + H2O <=> AMP + Phosphoenolpyruvate + Orthophosphate (R00199, EC 2.7.9.2). Catalysed by pyruvate, water dikinase: pps (PTUN_b0953).
- Hydrogen peroxide => Oxygen. 2 Hydrogen peroxide <=> Oxygen + 2 H2O (R00009, EC 1.11.1.6). Catalysed by catalase: katE (PTUN_b0458).
- D-Glycerate => 3-Phospho-D-glycerate. ATP + D-Glycerate <=> ADP + 3-Phospho-D-glycerate (R01514, EC 2.7.1.31). Catalysed by D-glycerate 3-kinase: PTUN_a0978.
- (S)-Malate <=> Pyruvate. (S)-Malate + NAD+ <=> Pyruvate + CO2 + NADH + H+ (R00214, EC 1.1.1.38). Catalysed by malate dehydrogenase (oxaloacetate-decarboxylating): maeA (PTUN_a2077).
- Acetate => Acetyl-CoA. ATP + Acetate + CoA <=> AMP + Diphosphate + Acetyl-CoA (R00235, EC 6.2.1.1). Catalysed by acetyl-CoA synthetase: acs (PTUN_a0865).
- 10-Formyltetrahydrofolate => 5,10-Methenyltetrahydrofolate. 5,10-Methenyltetrahydrofolate + H2O <=> 10-Formyltetrahydrofolate + H+ (R01655, EC 3.5.4.9). Catalysed by methylenetetrahydrofolate dehydrogenase (NADP+) / methenyltetrahydrofolate cyclohydrolase: folD (PTUN_a1321).
- 5,10-Methenyltetrahydrofolate => 5,10-Methylenetetrahydrofolate. 5,10-Methylenetetrahydrofolate + NADP+ <=> 5,10-Methenyltetrahydrofolate + NADPH (R01220, EC 1.5.1.5). Catalysed by methylenetetrahydrofolate dehydrogenase (NADP+) / methenyltetrahydrofolate cyclohydrolase: folD.
- 3-Oxopropanoate => Acetyl-CoA. 3-Oxopropanoate + CoA + NAD+ <=> Acetyl-CoA + CO2 + NADH + H+ (R00705, EC 1.2.1.18, 1.2.1.27). Catalysed by malonate-semialdehyde dehydrogenase (acetylating) / methylmalonate-semialdehyde dehydrogenase: mmsA (PTUN_a2097).
- 3-Oxopropanoate => Acetyl-CoA. 3-Oxopropanoate + CoA + NADP+ <=> Acetyl-CoA + CO2 + NADPH + H+ (R00706, EC 1.2.1.18). Catalysed by malonate-semialdehyde dehydrogenase (acetylating) / methylmalonate-semialdehyde dehydrogenase: mmsA.
- 2-Dehydro-3-deoxy-D-gluconate => 2-Dehydro-3-deoxy-6-phospho-D-gluconate. ATP + 2-Dehydro-3-deoxy-D-gluconate <=> ADP + 2-Dehydro-3-deoxy-6-phospho-D-gluconate (R01541, EC 2.7.1.45). Catalysed by 2-dehydro-3-deoxygluconokinase: kdgK (PTUN_a2398).
- Oxaloacetate => Phosphoenolpyruvate. ATP + Oxaloacetate <=> ADP + Phosphoenolpyruvate + CO2 (R00341, EC 4.1.1.49). Catalysed by phosphoenolpyruvate carboxykinase (ATP): pckA (PTUN_a3813).
- (S)-Malate <=> Pyruvate + CO2. (S)-Malate + NADP+ <=> Pyruvate + CO2 + NADPH + H+ (R00216, EC 1.1.1.40). Catalysed by malate dehydrogenase (oxaloacetate-decarboxylating)(NADP+): maeB (PTUN_a3754).
- D-Ribose 5-phosphate <=> 5-Phospho-alpha-D-ribose 1-diphosphate. ATP + D-Ribose 5-phosphate <=> AMP + 5-Phospho-alpha-D-ribose 1-diphosphate (R01049, EC 2.7.6.1). Catalysed by ribose-phosphate pyrophosphokinase: prsA (PTUN_a1486).
- Pyruvate => Acetyl-CoA. Pyruvate + CoA + NAD+ <=> Acetyl-CoA + CO2 + NADH + H+ (R00209, EC 1.2.1.104). Catalysed by pyruvate dehydrogenase E1 component: aceE (PTUN_a0845); dihydrolipoyl dehydrogenase: pdhD; pyruvate dehydrogenase E2 component (dihydrolipoyllysine-residue acetyltransferase): pdhC (PTUN_a0846).
- Crotonoyl-CoA => Butanoyl-CoA. Butanoyl-CoA + NAD+ <=> Crotonoyl-CoA + NADH + H+ (R01171, EC 1.3.1.44). Catalysed by enoyl-[acyl-carrier protein] reductase / trans-2-enoyl-CoA reductase (NAD+): fabV (PTUN_a3293).
- 2-Oxoglutarate => Succinyl-CoA. 2-Oxoglutarate + CoA + NAD+ <=> Succinyl-CoA + CO2 + NADH + H+ (R08549, EC 1.2.1.105). Catalysed by 2-oxoglutarate dehydrogenase E1 component: sucA; dihydrolipoyl dehydrogenase: pdhD; 2-oxoglutarate dehydrogenase E2 component (dihydrolipoamide succinyltransferase): sucB.
- alpha-D-Glucose 6-phosphate <=> beta-D-Fructose 6-phosphate (R02740, EC 5.3.1.9). Catalysed by glucose-6-phosphate isomerase: pgi.
- L-Serine => Ammonia + Pyruvate. L-Serine <=> Pyruvate + Ammonia (R00220, EC 4.3.1.17, 4.3.1.19). Catalysed by L-serine dehydratase: sdaA (PTUN_a1717); threonine dehydratase: ilvA (PTUN_a0377).
- Formaldehyde => Formate. S-Formylglutathione + H2O <=> Formate + Glutathione (R00527, EC 3.1.2.12). Catalysed by S-formylglutathione hydrolase: frmB (PTUN_a1903).
- Formaldehyde => Formate. S-(Hydroxymethyl)glutathione + NAD+ <=> S-Formylglutathione + NADH + H+ (R06983, EC 1.1.1.284). Catalysed by S-(hydroxymethyl)glutathione dehydrogenase / alcohol dehydrogenase: frmA (PTUN_a1904).
- D-Glucono-1,5-lactone => D-Gluconic acid. D-Glucono-1,5-lactone + H2O <=> D-Gluconic acid (R01519, EC 3.1.1.17). Catalysed by gluconolactonase: gnl (PTUN_a1873).

[Modules complete in this genome]
- Serine biosynthesis, glycerate-3P => serine (M00020)
- Cysteine biosynthesis, serine => cysteine (M00021)
- Citrate cycle, first carbon oxidation, oxaloacetate => 2-oxoglutarate (M00010)
- Citrate cycle, second carbon oxidation, 2-oxoglutarate => oxaloacetate (M00011)
- Glyoxylate cycle (M00012)
- Glycolysis, core module involving three-carbon compounds (M00002)
- Pentose phosphate pathway (Pentose phosphate cycle) (M00004)
- PRPP biosynthesis, ribose-5P => PRPP (M00005)
- Pentose phosphate pathway, oxidative phase, glucose-6P => ribulose-5P (M00006)
- Glycolysis (Embden-Meyerhof pathway), glucose => pyruvate (M00001)
- Pentose phosphate pathway, non-oxidative phase, fructose-6P => ribose-5P (M00007)
- Entner-Doudoroff pathway, glucose-6P => glyceraldehyde-3P + pyruvate (M00008)
- Citrate cycle (TCA cycle, Krebs cycle) (M00009)
- Glycine cleavage system (M00621)
- Phosphate acetyltransferase-acetate kinase pathway, acetyl-CoA => acetate (M00579)
- CAM (Crassulacean acid metabolism), dark (M00168)
- Pyruvate oxidation, pyruvate => acetyl-CoA (M00307)
- Methylcitrate cycle (M00982)
